Penicillin and cephalosporin biosynthesis in Alicycliphilus denitrificans (strain DSM 14773 / CIP 107495 / K601)
Subsystem of Path2Models BMID000000141259, a genome-scale metabolic model of Alicycliphilus denitrificans (strain DSM 14773 / CIP 107495 / K601). It holds 1 reaction and 1 gene.
The model assigns no subsystems; reactions are grouped by the KEGG pathway of their KEGG reaction, so a group may be only a fragment of its pathway. Arrows are two-way because the pipeline did not curate directions.

1. Penicillin hydrolase, EC 3.5.2.6
   H2O + penicillin <-> penicilloic acid  (intracellular)
   Genes: Alide2_0582